photorespiration in an organism or community that the file does not name
Subsystem of L_lactis_NZ9000 (DriesClose/Validation-PaRMMoSaHN), a genome-scale metabolic model of an organism or community that the file does not name. It holds 3 reactions and 2 genes.

1. L-Serine:glyoxylate aminotransferase (rxn00424_c0), EC 2.6.1.45
   Glyoxalate + L-Serine <=> Glycine + Hydroxypyruvate  (cytosol)
   Genes: KDHFCO_02425

2. 5,10-Methylenetetrahydrofolate:glycine hydroxymethyltransferase (rxn00692_c0), EC 2.1.2.1
   H2O + Glycine + 5-10-Methylenetetrahydrofolate <=> L-Serine + Tetrahydrofolate  (cytosol)
   Genes: KDHFCO_02995

3. 5,10-methylenetetrahydromethanopterin:glycine hydroxymethyltransferase (rxn15964_c0), EC 2.1.2.1
   L-Serine + H4MPT => H2O + Glycine + 5,10-Methylenetetrahydromethanopterin  (cytosol)
   Genes: KDHFCO_02995

Genes: KDHFCO_02425, KDHFCO_02995